One subsystem of KBase model GCF_000092925.1, a genome-scale metabolic model of Ancylobacter novellus DSM 506: 16 reactions and 22 genes.
The model file names no subsystems; reactions are grouped by the subsystem or pathway that their identifiers have in BiGG, VMH, KEGG or MetaCyc, so a group may be only a fragment of its pathway.

1. 5-Amino-2-oxopentanoate:2-oxoglutarate aminotransferase, EC 2.6.1.9
   2-Oxoglutarate + L-histidinol-phosphate <-> L-Glutamate + imidazole acetol-phosphate  (cytosol)
   Genes: SNOV_RS17230
   KEGG R03243

2. N-Formyl-L-glutamate amidohydrolase, EC 3.5.1.68
   H2O + N-Formyl-L-glutamate <-> L-Glutamate + Formate  (cytosol)
   Genes: SNOV_RS17705 and SNOV_RS13480
   KEGG R00525

3. 1-(5-phospho-D-ribosyl)-ATP:diphosphate phospho-alpha-D-ribosyl-transferase, EC 2.4.2.17
   ATP + PRPP -> PPi + H+ + Phosphoribosyl-ATP  (cytosol)
   Genes: SNOV_RS22160 or SNOV_RS22155
   KEGG R01071

4. Phosphoribosyl-ATP pyrophosphohydrolase, EC 3.6.1.31
   H2O + Phosphoribosyl-ATP -> PPi + 2 H+ + Phosphoribosyl-AMP  (cytosol)
   Genes: SNOV_RS19055 and SNOV_RS10095
   KEGG R04035

5. 1-(5-phospho-D-ribosyl)-AMP 1,6-hydrolase, EC 3.5.4.19
   H2O + Phosphoribosyl-AMP <-> phosphoribosylformiminoaicar-phosphate  (cytosol)
   Genes: SNOV_RS19055 and SNOV_RS10095
   KEGG R04037

6. N-(5'-Phospho-D-ribosylformimino)-5-amino-1- (5''-phospho-D-ribosyl)-4-imidazolecarboxamide ketol-isomerase, EC 5.3.1.16
   H+ + phosphoribosylformiminoaicar-phosphate <-> phosphoribulosylformimino-AICAR-phosphate  (cytosol)
   Genes: SNOV_RS19045
   KEGG R04640

7. Imidazole-glycerol-3-phosphate synthase, EC 2.4.2.-, 4.1.3.-, 4.3.2.10
   L-Glutamine + phosphoribulosylformimino-AICAR-phosphate -> L-Glutamate + 2 H+ + D-erythro-imidazol-glycerol-phosphate + AICAR  (cytosol)
   Genes: SNOV_RS19040 and SNOV_RS19050
   KEGG R04558

8. D-erythro-1-(Imidazol-4-yl)glycerol 3-phosphate hydro-lyase, EC 4.2.1.19
   D-erythro-imidazol-glycerol-phosphate -> H2O + imidazole acetol-phosphate  (cytosol)
   Genes: SNOV_RS19030
   KEGG R03457

9. L-Histidinol-phosphate phosphohydrolase, EC 3.1.3.15
   H2O + L-histidinol-phosphate -> Phosphate + L-Histidinol  (cytosol)
   Genes: SNOV_RS13485
   KEGG R03013

10. L-Histidinol:NAD+ oxidoreductase, EC 1.1.1.23
   NAD + L-Histidinol <-> NADH + H+ + L-Histidinal  (cytosol)
   Genes: SNOV_RS00660
   KEGG R03012

11. L-Histidinal:NAD+ oxidoreductase, EC 1.1.1.23
   H2O + NAD + L-Histidinal -> NADH + 2 H+ + L-Histidine  (cytosol)
   Genes: SNOV_RS00660
   KEGG R01163

12. L-histidine ammonia-lyase (urocanate-forming), EC 4.3.1.3
   L-Histidine -> NH3 + Urocanate  (cytosol)
   Genes: SNOV_RS17700
   KEGG R01168

13. 4,5-Dihydro-4-oxo-5-imidazolepropanoate hydro-lyase, EC 4.2.1.49
   H+ + 4-Imidazolone-5-propanoate <-> H2O + Urocanate  (cytosol)
   Genes: SNOV_RS17710
   KEGG R02914

14. 4-imidazolone-5-propanoate amidohydrolase, EC 3.5.2.7
   H2O + H+ + 4-Imidazolone-5-propanoate -> N-Formimino-L-glutamate  (cytosol)
   Genes: SNOV_RS17695
   KEGG R02288

15. N-Formimino-L-glutamate iminohydrolase, EC 3.5.3.13
   H2O + N-Formimino-L-glutamate <-> NH3 + N-Formyl-L-glutamate  (cytosol)
   Genes: SNOV_RS17690
   KEGG R02286

16. Imidazole acetaldehyde:NAD+ oxidoreductase, EC 1.2.1.3
   H2O + NAD + Imidazole acetaldehyde -> NADH + 2 H+ + 4-Imidazoleacetate  (cytosol)
   Genes: SNOV_RS21835 and SNOV_RS06490 and SNOV_RS12050 and SNOV_RS21300 and SNOV_RS10255
   KEGG R04065

Genes: SNOV_RS17230, SNOV_RS17700, SNOV_RS17690, SNOV_RS22160, SNOV_RS22155, SNOV_RS13485, SNOV_RS00660, SNOV_RS17705, SNOV_RS13480, SNOV_RS19055, SNOV_RS10095, SNOV_RS19045, SNOV_RS17695, SNOV_RS19040, SNOV_RS19050, SNOV_RS21835, SNOV_RS06490, SNOV_RS12050, SNOV_RS21300, SNOV_RS10255, SNOV_RS17710, SNOV_RS19030

Subsystem: Histidine metabolism